Glycine, serine and threonine metabolism in Corynebacterium accolens
Subsystem of 38284.26 (emmamglass/ProbioticsAndWomensHealth), a genome-scale metabolic model of Corynebacterium accolens. It holds 20 reactions and 28 genes.
The model file names no subsystems; reactions are grouped by the subsystem or pathway that their identifiers have in BiGG, VMH, KEGG or MetaCyc, so a group may be only a fragment of its pathway.
The model names genes by KEGG entries, such as rsq:Rsph17025_2498. These are probably homologs, not this organism's own genes.

1. Creatine amidinohydrolase, EC 3.5.3.3
   Creatine + H2O => Urea + Sarcosine  (cytosol)
   Genes: rsq:Rsph17025_2498 or azd:CDA09_08580

2. L-O-Phosphoserine phosphohydrolase, EC 3.1.3.3
   phosphoserine + H2O => Phosphate + L-Serine  (cytosol)
   Genes: csp:WM42_1908

3. 5,10-Methylenetetrahydrofolate:glycine hydroxymethyltransferase, EC 2.1.2.1
   L-Serine + Tetrahydrofolate <=> H2O + Glycine + 5-10-Methylenetetrahydrofolate  (cytosol)
   Genes: csp:WM42_0448

4. Glycine-Cleavage Complex (Lipoylprotein), Mitochondrial, EC 1.4.4.2
   Glycine + H+ + Lipoylprotein <=> CO2 + S-Aminomethyldihydrolipoylprotein  (cytosol)
   Genes: ccj:UL81_08015

5. S-Aminomethyldihydrolipoylprotein:(6S)-Tetrahydrofolate Aminomethyltransferase (Ammonia-Forming), EC 2.1.2.10
   S-Aminomethyldihydrolipoylprotein + Tetrahydrofolate <=> NH3 + 5-10-Methylenetetrahydrofolate + Dihydrolipolprotein  (cytosol)
   Genes: age:AA314_08926 or ccj:UL81_08020

6. dihydrolipoylprotein:NAD+ oxidoreductase, EC 1.8.1.4
   Dihydrolipolprotein + NAD <=> Lipoylprotein + NADH + H+  (cytosol)
   Genes: lil:LA_2115 or csx:CSING_01495 or dru:Desru_3401 or cpho:CPHO_01305 or edu:LIU_07070

7. Tryptophan Synthase, EC 4.2.1.20
   L-Serine + Indoleglycerol phosphate <=> H2O + L-Tryptophan + Glyceraldehyde3-phosphate  (cytosol)
   Genes: csp:WM42_1469 or ccj:UL81_11450

8. L-Serine Ammonia-Lyase, EC 4.2.1.13, 4.3.1.17, 4.3.1.19
   L-Serine => NH3 + Pyruvate  (cytosol)
   Genes: cmin:NCTC10288_01021 or ccj:UL81_06530 or cstr:CBE89_05225

9. 3Php Transaminase, EC 2.6.1.52
   2-Oxoglutarate + phosphoserine <=> 3-Phosphonooxypyruvate + L-Glutamate  (cytosol)
   Genes: car:cauri_0766

10. Phosphoglycerate Dehydrogenase, EC 1.1.1.95
   NAD + 3-Phosphoglycerate <=> NADH + H+ + 3-Phosphonooxypyruvate  (cytosol)
   Genes: auh:AWM75_03020 or csx:CSING_06200

11. Betaine-Aldehyde Dehydrogenase, EC 1.2.1.8
   Betaine aldehyde + H2O + NAD <=> BET + NADH + 2 H+  (cytosol)
   Genes: csp:WM42_1280

12. P-Cumic Alcohol:Nadp+ Oxidoreductase, EC 1.2.1.8
   H2O + NADP + Betaine aldehyde <=> NADPH + 2 H+ + BET  (cytosol)
   Genes: csp:WM42_1280

13. R09800, EC 3.5.4.44
   Ectoine + H2O <=> (2S)-2-acetamido-4-aminobutanoate  (cytosol)
   Genes: nag:AArcMg_2880 or htq:FRZ44_08400

14. Aspartate Kinase, EC 2.7.2.4
   ATP + L-Aspartate <=> ADP + 4-Phospho-L-aspartate  (cytosol)
   Genes: cee:CENDO_01035

15. Aspartate-Semialdehyde Dehydrogenase, EC 1.2.1.11
   4-Phospho-L-aspartate + NADPH + H+ <=> L-Aspartate4-semialdehyde + NADP + Phosphate  (cytosol)
   Genes: ccj:UL81_00860

16. Homoserine Dehydrogenase, EC 1.1.1.3
   NAD + L-Homoserine <=> NADH + H+ + L-Aspartate4-semialdehyde  (cytosol)
   Genes: cstr:CBE89_08310

17. Homoserine Dehydrogenase, EC 1.1.1.3
   NADP + L-Homoserine <=> NADPH + H+ + L-Aspartate4-semialdehyde  (cytosol)
   Genes: cstr:CBE89_08310

18. ATP:L-homoserine O-phosphotransferase, EC 2.7.1.39
   L-Homoserine + ATP => ADP + H+ + O-Phospho-L-homoserine  (cytosol)
   Genes: cfc:CFLV_05080

19. O-Phospho-L-homoserine phospho-lyase (adding water), EC 4.2.3.1, 4.2.99.2
   O-Phospho-L-homoserine + H2O => L-Threonine + Phosphate  (cytosol)
   Genes: cee:CENDO_08035

20. L-serine dehydratase, EC 4.3.1.19
   L-Threonine => NH3 + 2-Oxobutyrate  (cytosol)
   Genes: cstr:CBE89_05225

Genes: rsq:Rsph17025_2498, azd:CDA09_08580, cee:CENDO_08035, ccj:UL81_00860, lil:LA_2115, csx:CSING_01495, dru:Desru_3401, cpho:CPHO_01305, edu:LIU_07070, csp:WM42_0448, age:AA314_08926, ccj:UL81_08020, csp:WM42_1469, ccj:UL81_11450, cmin:NCTC10288_01021, ccj:UL81_06530, cstr:CBE89_05225, csp:WM42_1908, car:cauri_0766, csp:WM42_1280, auh:AWM75_03020, csx:CSING_06200, nag:AArcMg_2880, htq:FRZ44_08400, cee:CENDO_01035, cfc:CFLV_05080, cstr:CBE89_08310, ccj:UL81_08015